Valine, leucine, and isoleucine metabolism in Bifidobacterium asteroides PRL2011
Subsystem of Bifidobacterium_asteroides_PRL2011GF (mSoraya/microbial_interactions), a genome-scale metabolic model of Bifidobacterium asteroides PRL2011. It holds 15 reactions and 10 genes.
The model file names no subsystems; reactions are grouped by the subsystem or pathway that their identifiers have in BiGG, VMH, KEGG or MetaCyc, so a group may be only a fragment of its pathway.

1. Acetolactate synthase (ACLS), EC 2.2.1.6
   H+ + 2 Pyruvate => (S)-2-Acetolactate + CO2  (cytosol)
   Genes: WP_015021375.1 and WP_015021376.1

2. Ketol-acid reductoisomerase (2,3-dihydroxy-3-methylbutanoate) (KARA1), EC 1.1.1.86
   (R)-2,3-Dihydroxy-3-methylbutanoate + NADP+ <=> (S)-2-Acetolactate + H+ + NADPH  (cytosol)
   Genes: WP_015022635.1

3. Dihydroxy-acid dehydratase (2,3-dihydroxy-3-methylbutanoate) (DHAD1), EC 4.2.1.9
   (R)-2,3-Dihydroxy-3-methylbutanoate => 3-Methyl-2-oxobutanoate + H2O  (cytosol)
   Genes: WP_015022132.1

4. 2-isopropylmalate synthase (IPPS), EC 2.3.3.13
   3-Methyl-2-oxobutanoate + Acetyl-CoA + H2O => 3-Carboxy-3-hydroxy-4-methylpentanoate + CoA + H+  (cytosol)
   Genes: WP_015022544.1

5. 2-isopropylmalate hydratase (IPPMIb), EC 4.2.1.33
   2-Isopropylmaleate + H2O <=> 3-Carboxy-3-hydroxy-4-methylpentanoate  (cytosol)
   Genes: WP_015021333.1 and WP_015021334.1

6. Valine transaminase (VALTA), EC 2.6.1.6
   2-Oxoglutarate + L-Valine <=> 3-Methyl-2-oxobutanoate + L-Glutamate  (cytosol)
   Genes: WP_015021874.1

7. Isoleucine transaminase (ILETA), EC 2.6.1.42
   2-Oxoglutarate + L-Isoleucine <=> (S)-3-Methyl-2-oxopentanoate + L-Glutamate  (cytosol)
   Genes: WP_015021874.1

8. Leucine transaminase (LEUTA), EC 2.6.1.67
   2-Oxoglutarate + L-Leucine <=> 4-Methyl-2-oxopentanoate + L-Glutamate  (cytosol)
   Genes: WP_015021874.1

9. 3-isopropylmalate dehydrogenase (IPMD), EC 1.1.1.85
   3-Carboxy-2-hydroxy-4-methylpentanoate + NAD+ => 3-Carboxy-4-methyl-2-oxopentanoate + H+ + NADH  (cytosol)
   Genes: WP_015021425.1

10. 2-Oxo-4-methyl-3-carboxypentanoate decarboxylation (OMCDC), EC 1.1.1.85
   3-Carboxy-4-methyl-2-oxopentanoate + H+ => 4-Methyl-2-oxopentanoate + CO2  (cytosol)
   Genes: none (spontaneous)

11. 3-isopropylmalate dehydratase (IPPMIa), EC 4.2.1.33
   3-Carboxy-2-hydroxy-4-methylpentanoate <=> 2-Isopropylmaleate + H2O  (cytosol)
   Genes: WP_015021333.1 and WP_015021334.1

12. L-threonine deaminase (THRD_L), EC 4.3.1.19
   L-Threonine => 2-Oxobutanoate + Ammonium  (cytosol)
   Genes: WP_015021169.1

13. 2-aceto-2-hydroxybutanoate synthase (ACHBS), EC 2.2.1.6
   2-Oxobutanoate + H+ + Pyruvate => (S)-2-Aceto-2-hydroxybutanoate + CO2  (cytosol)

14. Ketol-acid reductoisomerase (2-Acetolactate) (KARA2), EC 1.1.1.86
   (S)-2-Aceto-2-hydroxybutanoate + H+ + NADPH <=> (R)-2,3-Dihydroxy-3-methylpentanoate + NADP+  (cytosol)
   Genes: WP_015022635.1

15. Dihydroxy-acid dehydratase (2,3-dihydroxy-3-methylpentanoate) (DHAD2), EC 4.2.1.9
   (R)-2,3-Dihydroxy-3-methylpentanoate => (S)-3-Methyl-2-oxopentanoate + H2O  (cytosol)
   Genes: WP_015022132.1